One subsystem of KBase model GCF_000014505.1, a genome-scale metabolic model of Pediococcus pentosaceus ATCC 25745: 12 reactions and 11 genes.
The model file names no subsystems; reactions are grouped by the subsystem or pathway that their identifiers have in BiGG, VMH, KEGG or MetaCyc, so a group may be only a fragment of its pathway.

1. N-Acetyl-D-glucosamine-6-phosphate amidohydrolase, EC 3.5.1.25
   H2O + N-Acetyl-D-glucosamine 6-phosphate ⇌ Acetate + D-Glucosamine phosphate  (cytosol)
   Genes: nagA and nagA

2. D-glucosamine-6-phosphate aminohydrolase (ketol isomerizing), EC 3.5.99.6
   H2O + D-Glucosamine phosphate → NH3 + D-fructose-6-phosphate  (cytosol)
   Genes: nagB

3. D-Glucosamine 1-phosphate 1,6-phosphomutase, EC 5.4.2.10
   D-Glucosamine1-phosphate ⇌ D-Glucosamine phosphate  (cytosol)
   Genes: PEPE_RS02200 and glmM

4. N-Acetyl-D-glucosamine 6-phosphate 2-epimerase, EC 5.1.3.9
   N-Acetyl-D-glucosamine 6-phosphate ⇌ N-Acetylmannosamine 6-phosphate  (cytosol)
   Genes: PEPE_RS00740

5. ATP:N-acyl-D-mannosamine 6-phosphotransferase, EC 2.7.1.60
   ATP + N-Acetyl-D-mannosamine ⇌ ADP + H+ + N-Acetylmannosamine 6-phosphate  (cytosol)
   Genes: PEPE_RS00900

6. UDP-N-acetylmuramate:NADP+ oxidoreductase, EC 1.1.1.158, 1.3.1.98
   NADP + UDP-MurNAc ⇌ NADPH + H+ + UDP-N-acetylglucosamine enolpyruvate  (cytosol)
   Genes: murB

7. Phosphoenolpyruvate:UDP-N-acetyl-D-glucosamine 1-carboxyvinyl-transferase, EC 2.5.1.7
   UDP-N-acetylglucosamine + Phosphoenolpyruvate ⇌ Phosphate + UDP-N-acetylglucosamine enolpyruvate  (cytosol)
   Genes: murA

8. Acetyl-CoA:D-glucosamine-1-phosphate N-acetyltransferase, EC 2.3.1.157
   Acetyl-CoA + D-Glucosamine1-phosphate → CoA + H+ + N-Acetyl-D-glucosamine1-phosphate  (cytosol)
   Genes: glmU

9. UTP:N-acetyl-alpha-D-glucosamine-1-phosphate uridylyltransferase, EC 2.7.7.23
   UTP + N-Acetyl-D-glucosamine1-phosphate ⇌ PPi + UDP-N-acetylglucosamine  (cytosol)
   Genes: glmU

10. UDP-N-acetyl-D-glucosamine 2-epimerase, EC 3.2.1.183, 5.1.3.14
   H2O + UDP-N-acetylglucosamine → UDP + N-Acetyl-D-mannosamine  (cytosol)
   Genes: wecB

11. UDP-N-acetyl-D-glucosamine 4-epimerase, EC 5.1.3.2, 5.1.3.7
   UDP-N-acetylglucosamine ⇌ UDP-N-acetyl-D-galactosamine  (cytosol)
   Genes: galE and galE

12. UDP-N-acetyl-D-glucosamine 2-epimerase, EC 5.1.3.14
   UDP-N-acetylglucosamine ⇌ UDP-N-acetyl-D-mannosamine  (cytosol)
   Genes: wecB

Genes: wecB, galE, nagA, PEPE_RS00900, nagB, PEPE_RS00740, murB, murA, glmU, PEPE_RS02200, glmM

Subsystem: Amino sugar and nucleotide sugar metabolism